glycolate and glyoxylate degradation I in an organism or community that the file does not name
Subsystem of output_orthofinder_from_IAI1 (PaulineGHG/aucomana), a genome-scale metabolic model of an organism or community that the file does not name. It holds 4 reactions and 6 genes.

reaction | equation | compartment | EC | gene rule | PMID
GKI-RXN: glycerate kinase II | D-glycerate + ATP => H+ + 2-phospho-D-glycerate + ADP | cytosol | - | (EcHS_A0587) or (EcHS_A3313) | -
GLYCOLATEDEHYDRO-RXN: glycolate oxidase | an oxidized unknown electron carrier + glycolate => a reduced unknown two electron carrier + glyoxylate | cytosol | - | (EcHS_A3150) or (EcHS_A3152) | -
GLYOCARBOLIG-RXN: glyoxylate carboligase | H+ + 2 glyoxylate => CO2 + tartronate semialdehyde | cytosol | - | EcHS_A0581 | -
RXN0-5289: tartronate semialdehyde reductase | D-glycerate + NAD+ <=> H+ + tartronate semialdehyde + NADH | cytosol | - | EcHS_A3314 | -